Lactobacillus rhamnosus strain ASCC 290 (Tjmoutinho/Lactobacillus): Glycolysis / Gluconeogenesis
Organism: Lacticaseibacillus rhamnosus
23 reactions and 33 genes.
The model file names no subsystems; reactions are grouped by the subsystem or pathway that their identifiers have in BiGG, VMH, KEGG or MetaCyc, so a group may be only a fragment of its pathway.

- ATP + Oxaloacetate => ADP + CO2 + Phosphoenolpyruvate in the cytosol. ATP:oxaloacetate carboxy-lyase (transphosphorylating;phosphoenolpyruvate-forming) (EC 4.1.1.49), encoded by 47715_._129_._peg_._1611.
- Oxaloacetate + ITP <=> CO2 + Phosphoenolpyruvate + IDP in the cytosol. ITP:oxaloacetate carboxy-lyase (adding ITP; phosphoenolpyruvate-forming) (EC 4.1.1.32), encoded by 47715_._129_._peg_._1410.
- ATP + Pyruvate <=> ADP + Phosphoenolpyruvate + H+ in the cytosol. ATP:pyruvate 2-O-phosphotransferase (EC 2.7.1.40), encoded by 47715_._129_._peg_._1136.
- 2-Phospho-D-glycerate <=> H2O + Phosphoenolpyruvate in the cytosol. 2-phospho-D-glycerate hydro-lyase (phosphoenolpyruvate-forming) (EC 4.2.1.11), encoded by 47715_._129_._peg_._727.
- H2O + Salicin-6P => beta-D-Glucose 6-phosphate + Saligenin in the cytosol. Salicin 6-phosphate glucohydrolase (EC 3.2.1.86), encoded by (47715_._129_._peg_._1940 or 47715_._129_._peg_._260 or 47715_._129_._peg_._2767 or 47715_._129_._peg_._2846 or 47715_._129_._peg_._876) or (47715_._129_._peg_._1940 or 47715_._129_._peg_._260 or 47715_._129_._peg_._2767 or 47715_._129_._peg_._2846 or 47715_._129_._peg_._876).
- beta-D-Glucose 6-phosphate <=> D-fructose-6-phosphate in the cytosol. beta-D-Glucose 6-phosphate ketol-isomerase (EC 5.3.1.9), encoded by 47715_._129_._peg_._900.
- ATP + beta-D-Glucose <=> ADP + H+ + beta-D-Glucose 6-phosphate in the cytosol. ATP:beta-D-glucose 6-phosphotransferase (EC 2.7.1.1, 2.7.1.2), encoded by 47715_._129_._peg_._1441.
- D-glucose-6-phosphate <=> beta-D-Glucose 6-phosphate in the cytosol. alpha-D-Glucose 6-phosphate ketol-isomerase (EC 5.1.3.15, 5.3.1.9), encoded by 47715_._129_._peg_._900.
- NAD + Phosphate + Glyceraldehyde3-phosphate <=> NADH + H+ + 1,3-Bisphospho-D-glycerate in the cytosol. D-Glyceraldehyde-3-phosphate:NAD+ oxidoreductase(phosphorylating) (EC 1.2.1.12, 1.2.1.59), encoded by 47715_._129_._peg_._724.
- ATP + 3-Phosphoglycerate <=> ADP + 1,3-Bisphospho-D-glycerate in the cytosol. ATP:3-phospho-D-glycerate 1-phosphotransferase (EC 2.7.2.3), encoded by 47715_._129_._peg_._725.
- H+ + 1,3-Bisphospho-D-glycerate <=> DPG in the cytosol. 3-phospho-D-glycerate 1,2-phosphomutase (EC 5.4.2.1, 5.4.2.4), encoded by 47715_._129_._peg_._701.
- Oxaloacetate + GTP => CO2 + GDP + Phosphoenolpyruvate in the cytosol. GTP:oxaloacetate carboxy-lyase (adding GTP;phosphoenolpyruvate-forming) (EC 4.1.1.32), encoded by 47715_._129_._peg_._1410.
- NAD + L-Lactate <=> NADH + Pyruvate + H+ in the cytosol. (S)-Lactate:NAD+ oxidoreductase (EC 1.1.1.27), encoded by (47715_._129_._peg_._1086 or 47715_._129_._peg_._2276 or 47715_._129_._peg_._2345 or 47715_._129_._peg_._404) or (47715_._129_._peg_._1086 or 47715_._129_._peg_._2276 or 47715_._129_._peg_._2345 or 47715_._129_._peg_._404).
- Pyruvate + TPP + H+ => CO2 + 2-Hydroxyethyl-ThPP in the cytosol. pyruvate:thiamin diphosphate acetaldehydetransferase (decarboxylating) (EC 1.2.4.1, 2.2.1.6, 4.1.1.1), encoded by 47715_._129_._peg_._1630 or (47715_._129_._peg_._1082 and 47715_._129_._peg_._1083).
- Lipoamide + 2-Hydroxyethyl-ThPP <=> TPP + S-Acetyldihydrolipoamide in the cytosol. 2-(alpha-Hydroxyethyl)thiamine diphosphate:lipoamide (EC 1.2.4.1), encoded by 47715_._129_._peg_._1082 and 47715_._129_._peg_._1083.
- Acetyl-CoA + Dihydrolipoamide <=> CoA + S-Acetyldihydrolipoamide in the cytosol. acetyl-CoA:enzyme N6-(dihydrolipoyl)lysine S-acetyltransferase (EC 2.3.1.12), encoded by 47715_._129_._peg_._1084.
- Glyceraldehyde3-phosphate <=> Glycerone-phosphate in the cytosol. D-glyceraldehyde-3-phosphate aldose-ketose-isomerase (EC 5.3.1.1), encoded by 47715_._129_._peg_._76 or 47715_._129_._peg_._726.
- 2 H+ + 2 Glucose-1-phosphate <=> D-Glucose + alpha-D-glucose-1,6-biphosphate in the cytosol. D-Glucose-1-phosphate:D-glucose-1-phosphate 6-phosphotransferase (EC 2.7.1.41), encoded by 47715_._129_._peg_._2444 or 47715_._129_._peg_._2737.
- D-Glucose <=> beta-D-Glucose in the cytosol. D-glucose 1-epimerase (EC 5.1.3.3), encoded by 47715_._129_._peg_._1581 or 47715_._129_._peg_._447.
- H2O + Arbutin-6P => Quinol + beta-D-Glucose 6-phosphate in the cytosol. Arbutin 6-phosphate glucohydrolase (EC 3.2.1.86), encoded by (47715_._129_._peg_._1940 or 47715_._129_._peg_._260 or 47715_._129_._peg_._2767 or 47715_._129_._peg_._2846 or 47715_._129_._peg_._876) or (47715_._129_._peg_._1940 or 47715_._129_._peg_._260 or 47715_._129_._peg_._2767 or 47715_._129_._peg_._2846 or 47715_._129_._peg_._876).
- 2-Phospho-D-glycerate <=> 3-Phosphoglycerate in the cytosol. 2-Phospho-D-glycerate 2,3-phosphomutase (EC 5.4.2.1, 5.4.2.11, 5.4.2.12), encoded by 47715_._129_._peg_._1897 or 47715_._129_._peg_._2096.
- NAD + Ethanol <=> NADH + H+ + Acetaldehyde in the cytosol. Ethanol:NAD+ oxidoreductase (EC 1.1.1.1, 1.1.1.71), encoded by (47715_._129_._peg_._2425 or 47715_._129_._peg_._550) or (47715_._129_._peg_._2425 or 47715_._129_._peg_._550).
- Glucose-1-phosphate <=> D-glucose-6-phosphate in the cytosol. alpha-D-Glucose 1-phosphate 1,6-phosphomutase (EC 5.4.2.2, 5.4.2.5), encoded by 47715_._129_._peg_._739.